Path2Models BMID000000140628: Terpenoid backbone biosynthesis
Organism: Burkholderia pseudomallei (strain 1106a)
17 reactions and 30 genes.
The model assigns no subsystems; reactions are grouped by the KEGG pathway of their KEGG reaction, so a group may be only a fragment of its pathway. Arrows are two-way because the pipeline did not curate directions.

1. Acetyl-CoA:acetyl-CoA C-acetyltransferase, EC 2.3.1.16, 2.3.1.9
   CoA + acetoacetyl-CoA(4-) <=> 2 acetyl-CoA(4-)  (intracellular)
   Genes: BURPS1106A_0072 or BURPS1106A_0417 or BURPS1106A_2197 or BURPS1106A_2202 or BURPS1106A_2331

2. 1-Deoxy-D-xylulose-5-phosphate pyruvate-lyase (carboxylating), EC 2.2.1.7
   H(+) + pyruvate + D-glyceraldehyde 3-phosphate <=> CO(2) + 1-deoxy-D-xylulose 5-phosphate(2-)  (intracellular)
   Genes: BURPS1106A_A2392 or MetaCyc_GHVF_6474_MONOMER

3. 1-Deoxy-D-xylulose-5-phosphate isomeroreductase, EC 1.1.1.267
   H(+) + NADPH + 1-deoxy-D-xylulose 5-phosphate(2-) <=> 2-C-methyl-D-erythritol 4-phosphate(2-) + NADP(+)  (intracellular)
   Genes: BURPS1106A_2487 or MetaCyc_GHVF_2486_MONOMER

4. CTP: 2-C-Methyl-D-erythritol 4-phosphate cytidylyltransferase, EC 2.7.7.60
   H(+) + diphosphate(3-) + 4-CDP-2-C-methyl-D-erythritol(2-) <=> H(+) + 2-C-methyl-D-erythritol 4-phosphate(2-) + CTP(3-)  (intracellular)
   Genes: BURPS1106A_2401 or MetaCyc_GHVF_2400_MONOMER

5. dimethyallyl diphosphate:NADP+ oxidoreductase, EC 1.17.1.2
   Dimethylallyl diphosphate + H2O + NADP(+) <=> H(+) + NADPH + 1-hydroxy-2-methyl-2-(E)-butenyl 4-diphosphate  (intracellular)
   Genes: BURPS1106A_0986 or BURPS1106A_A2929 or MetaCyc_GHVF_7011_MONOMER or MetaCyc_GHVF_985_MONOMER

6. (E)-4-hydroxy-3-methylbut-2-en-1-yl-diphosphate:oxidized ferredoxin oxidoreductase (hydrating), EC 1.17.7.1
   H(+) + 2-C-methyl-D-erythritol 2,4-cyclic diphosphate(2-) + 2 reduced ferredoxin <=> 2 oxidized ferredoxin + H2O + 1-hydroxy-2-methyl-2-(E)-butenyl 4-diphosphate  (intracellular)
   Genes: BURPS1106A_2228 or MetaCyc_GHVF_2228_MONOMER

7. R08210, EC 1.17.1.2
   Dimethylallyl diphosphate + H2O + NAD(+) <=> H(+) + NADH(2-) + 1-hydroxy-2-methyl-2-(E)-butenyl 4-diphosphate  (intracellular)
   Genes: BURPS1106A_0986 or BURPS1106A_A2929

8. isopentenyl-diphosphate:NAD(P)+ oxidoreductase, EC 1.17.1.2
   H2O + NADP(+) + Isopentenyl diphosphate <=> H(+) + NADPH + 1-hydroxy-2-methyl-2-(E)-butenyl 4-diphosphate  (intracellular)
   Genes: BURPS1106A_0986 or BURPS1106A_A2929 or MetaCyc_GHVF_7011_MONOMER or MetaCyc_GHVF_985_MONOMER

9. isopentenyl-diphosphate:NAD+ oxidoreductase, EC 1.17.1.2
   H2O + NAD(+) + Isopentenyl diphosphate <=> H(+) + NADH(2-) + 1-hydroxy-2-methyl-2-(E)-butenyl 4-diphosphate  (intracellular)
   Genes: BURPS1106A_0986 or BURPS1106A_A2929

10. ATP:4-(Cytidine 5'-diphospho)-2-C-methyl-D-erythritol 2-phosphotransferase, EC 2.7.1.148
   H(+) + 4-CDP-2-C-methyl-D-erythritol 2-phosphate + ADP <=> 4-CDP-2-C-methyl-D-erythritol(2-) + ATP  (intracellular)
   Genes: BURPS1106A_0587 or MetaCyc_GHVF_586_MONOMER

11. 2-Phospho-4-(cytidine 5'-diphospho)-2-C-methyl-D-erythritol CMP-lyase (cyclizing), EC 4.6.1.12
   4-CDP-2-C-methyl-D-erythritol 2-phosphate <=> 2-C-methyl-D-erythritol 2,4-cyclic diphosphate(2-) + CMP  (intracellular)
   Genes: BURPS1106A_2400 or MetaCyc_GHVF_2399_MONOMER

12. CAAX protease, EC 3.4.22.-, 3.4.24.84
   H2O + S-Farnesyl protein <=> a peptide + Protein C-terminal S-farnesyl-L-cysteine  (intracellular)
   Genes: BURPS1106A_2909

13. Isopentenyl-diphosphate delta3-delta2-isomerase, EC 5.3.3.2
   Dimethylallyl diphosphate <=> Isopentenyl diphosphate  (intracellular)

14. GPPSYN-RXN, EC 2.5.1.1, 2.5.1.10, 2.5.1.29
   Dimethylallyl diphosphate + Isopentenyl diphosphate <=> Geranyl diphosphate + diphosphate(3-)  (intracellular)
   Genes: BURPS1106A_A1633 or BURPS1106A_A2393 or MetaCyc_GHVF_5716_MONOMER

15. Geranyl-diphosphate:isopentenyl-diphosphate geranyltrans-transferase, EC 2.5.1.1, 2.5.1.10, 2.5.1.29
   Geranyl diphosphate + Isopentenyl diphosphate <=> diphosphate(3-) + Farnesyl diphosphate  (intracellular)
   Genes: BURPS1106A_A1633 or BURPS1106A_A2393 or MetaCyc_GHVF_5716_MONOMER or MetaCyc_GHVF_6475_MONOMER

16. (2E,6E)-farnesyl-diphosphate:isopentenyl-diphosphate cistransferase (adding 8 isopentenyl units), EC 2.5.1.31
   Farnesyl diphosphate + 8 Isopentenyl diphosphate <=> 8 diphosphate(3-) + Undecaprenyl diphosphate  (intracellular)
   Genes: BURPS1106A_2489 or MetaCyc_GHVF_2488_MONOMER

17. (2E,6E)-farnesyl-diphosphate:isopentenyl-diphosphate farnesyltranstransferase (adding 5 isopentenyl units), EC 2.5.1.90
   Farnesyl diphosphate + 5 Isopentenyl diphosphate <=> 5 diphosphate(3-) + all-trans-Octaprenyl diphosphate  (intracellular)
   Genes: BURPS1106A_3527 or MetaCyc_GHVF_3527_MONOMER

Genes: BURPS1106A_0072, BURPS1106A_0417, BURPS1106A_2197, BURPS1106A_2202, BURPS1106A_2331, BURPS1106A_A2392, MetaCyc_GHVF_6474_MONOMER, BURPS1106A_2487, MetaCyc_GHVF_2486_MONOMER, BURPS1106A_2401, MetaCyc_GHVF_2400_MONOMER, BURPS1106A_0587, MetaCyc_GHVF_586_MONOMER, BURPS1106A_2400, MetaCyc_GHVF_2399_MONOMER, BURPS1106A_2228, MetaCyc_GHVF_2228_MONOMER, BURPS1106A_0986, BURPS1106A_A2929, MetaCyc_GHVF_7011_MONOMER, MetaCyc_GHVF_985_MONOMER, BURPS1106A_A1633, BURPS1106A_A2393, MetaCyc_GHVF_5716_MONOMER, MetaCyc_GHVF_6475_MONOMER, BURPS1106A_2489, MetaCyc_GHVF_2488_MONOMER, BURPS1106A_3527, MetaCyc_GHVF_3527_MONOMER, BURPS1106A_2909